One subsystem of Lactobacillus agilis strain UMNLA2 (Tjmoutinho/Lactobacillus), a genome-scale metabolic model of Ligilactobacillus agilis: 14 reactions and 16 genes.
The model file names no subsystems; reactions are grouped by the subsystem or pathway that their identifiers have in BiGG, VMH, KEGG or MetaCyc, so a group may be only a fragment of its pathway.

- CDPparatose <=> CDPtyvelose in the cytosol. CDP-3,6-dideoxy-D-glucose 2-epimerase (EC 5.1.3.10), encoded by 1601_._11_._peg_._1069.
- N-Acetyl-D-glucosamine 6-phosphate <=> N-Acetyl-D-glucosamine1-phosphate in the cytosol. N-Acetyl-D-glucosamine 1-phosphate 1,6-phosphomutase (EC 5.4.2.3), encoded by 1601_._11_._peg_._835.
- UTP + N-Acetyl-D-glucosamine1-phosphate <=> PPi + UDP-N-acetylglucosamine in the cytosol. UTP:N-acetyl-alpha-D-glucosamine-1-phosphate uridylyltransferase (EC 2.7.7.23), encoded by (1601_._11_._peg_._1031 and 1601_._11_._peg_._1031) or 1601_._11_._peg_._687.
- H2O + UDP-N-acetylglucosamine => UDP + N-Acetyl-D-mannosamine in the cytosol. UDP-N-acetyl-D-glucosamine 2-epimerase (EC 3.2.1.183, 5.1.3.14), encoded by 1601_._11_._peg_._1069.
- UDP-N-acetylglucosamine <=> UDP-N-acetyl-D-galactosamine in the cytosol. UDP-N-acetyl-D-glucosamine 4-epimerase (EC 5.1.3.2, 5.1.3.7), encoded by 1601_._11_._peg_._209 or 1601_._11_._peg_._512.
- UDP-N-acetylglucosamine <=> UDP-N-acetyl-D-mannosamine in the cytosol. UDP-N-acetyl-D-glucosamine 2-epimerase (EC 5.1.3.14), encoded by 1601_._11_._peg_._1069.
- UDP-N-acetylglucosamine + Phosphoenolpyruvate <=> Phosphate + UDP-N-acetylglucosamine enolpyruvate in the cytosol. Phosphoenolpyruvate:UDP-N-acetyl-D-glucosamine 1-carboxyvinyl-transferase (EC 2.5.1.7), encoded by 1601_._11_._peg_._1049 or 1601_._11_._peg_._889.
- NADP + UDP-MurNAc <=> NADPH + H+ + UDP-N-acetylglucosamine enolpyruvate in the cytosol. UDP-N-acetylmuramate:NADP+ oxidoreductase (EC 1.1.1.158, 1.3.1.98), encoded by 1601_._11_._peg_._695.
- H2O + N-Acetyl-D-glucosamine 6-phosphate <=> Acetate + D-Glucosamine phosphate in the cytosol. N-Acetyl-D-glucosamine-6-phosphate amidohydrolase (EC 3.5.1.25), encoded by 1601_._11_._peg_._1104.
- H2O + D-Glucosamine phosphate => NH3 + D-fructose-6-phosphate in the cytosol. D-glucosamine-6-phosphate aminohydrolase (ketol isomerizing) (EC 3.5.99.6), encoded by 1601_._11_._peg_._1038.
- D-Glucosamine1-phosphate <=> D-Glucosamine phosphate in the cytosol. D-Glucosamine 1-phosphate 1,6-phosphomutase (EC 5.4.2.10), encoded by 1601_._11_._peg_._1154 or 1601_._11_._peg_._210 or 1601_._11_._peg_._691.
- N-Acetyl-D-glucosamine 6-phosphate <=> N-Acetylmannosamine 6-phosphate in the cytosol. N-Acetyl-D-glucosamine 6-phosphate 2-epimerase (EC 5.1.3.9), encoded by 1601_._11_._peg_._72.
- Acetyl-CoA + D-Glucosamine1-phosphate => CoA + H+ + N-Acetyl-D-glucosamine1-phosphate in the cytosol. Acetyl-CoA:D-glucosamine-1-phosphate N-acetyltransferase (EC 2.3.1.157), encoded by 1601_._11_._peg_._1031 and 1601_._11_._peg_._1031.
- ATP + D-Galacturonate <=> ADP + H+ + D-Galacturonate 1-phosphate in the cytosol. ATP:D-galacturonate 1-phosphotransferase (EC 2.7.1.44), encoded by 1601_._11_._peg_._2220.

Genes: 1601_._11_._peg_._1069, 1601_._11_._peg_._209, 1601_._11_._peg_._512, 1601_._11_._peg_._835, 1601_._11_._peg_._1104, 1601_._11_._peg_._1038, 1601_._11_._peg_._72, 1601_._11_._peg_._695, 1601_._11_._peg_._1049, 1601_._11_._peg_._889, 1601_._11_._peg_._1031, 1601_._11_._peg_._2220, 1601_._11_._peg_._1154, 1601_._11_._peg_._210, 1601_._11_._peg_._691, 1601_._11_._peg_._687

Subsystem: Amino sugar and nucleotide sugar metabolism